abamodel (karthik1290/Metrec): TCA cycle
Organism: Acinetobacter baumannii AYE
11 reactions and 17 genes.

1. citrate synthase (R019), EC 2.3.3.1
   Acetyl-CoA + Oxaloacetate → CoA; coenzyme A + Citrate  (cytoplasm or cytosol)
   Genes: ABAYE0773

2. 2-oxoglutarate dehydrogenase E2 component (R023), EC 2.3.1.61
   CoA; coenzyme A + S-Succinyldihydrolipoamide → Enzyme N6-(dihydrolipoyl)lysine; Dihydrolipoamide-E + Succinyl-CoA  (cytoplasm or cytosol)
   Genes: ABAYE0781

3. succinyl-CoA synthetase (R024), EC 6.2.1.5
   Orthophosphate + ADP + Succinyl-CoA ⇌ ATP + CoA; coenzyme A + Succinate  (cytoplasm or cytosol)
   Genes: ABAYE0783 and ABAYE0784

4. succinate dehydrogenase (R025), EC 1.3.99.1
   Succinate + Flavin adenine dinucleotide; FAD → Fumarate + FADH2  (cytoplasm or cytosol)
   Genes: ABAYE0774 and ABAYE0775 and ABAYE0776 and ABAYE0777

5. fumarate reductase (R026), EC 1.3.99.1
   Fumarate + menaquinol → Succinate + menaquinone  (cytoplasm or cytosol)
   Genes: ABAYE0774 and ABAYE0775 and ABAYE0776 and ABAYE0777

6. fumarate reductase (R027), EC 1.3.99.1
   Fumarate + 2-Demethylmenaquinol → Succinate + 2-Demethylmenaquinone  (cytoplasm or cytosol)
   Genes: ABAYE0774 and ABAYE0775 and ABAYE0776 and ABAYE0777

7. fumarate hydratase (R028), EC 4.2.1.2
   Fumarate ⇌ (S)-Malate  (cytoplasm or cytosol)
   Genes: ABAYE1563 or ABAYE3284

8. malate dehydrogenase (R029), EC 1.1.1.37
   NAD+; Nicotinamide adenine dinucleotide + (S)-Malate ⇌ NADH + Oxaloacetate  (cytoplasm or cytosol)
   Genes: ABAYE0465

9. aconitate hydratase (R020), EC 4.2.1.3
   Citrate ⇌ Isocitrate  (cytoplasm or cytosol)
   Genes: ABAYE1432 or ABAYE3228 or ABAYE3791

10. isocitrate dehydrogenase (R021), EC 1.1.1.42
   Isocitrate + NADP+; Nicotinamide adenine dinucleotide phosphate → NADPH + CO2 + 2-Oxoglutarate  (cytoplasm or cytosol)
   Genes: ABAYE0980 or ABAYE0982

11. 2-oxoglutarate dehydrogenase E1 component (R022), EC 1.2.4.2
   Enzyme N6-(lipoyl)lysine; Lipoamide-E + 2-Oxoglutarate → CO2 + S-Succinyldihydrolipoamide  (cytoplasm or cytosol)
   Genes: ABAYE0780